Skeletal Muscle ['T1(81365)'] (ACabbia/tissueModels-distance): Histidine metabolism
Organism: an organism or community that the file does not name
4 reactions and 12 genes.
The model file names no subsystems; reactions are grouped by the subsystem or pathway that their identifiers have in BiGG, VMH, KEGG or MetaCyc, so a group may be only a fragment of its pathway.

- ATP(4-) + alpha-D-ribofuranose 5-phosphate → AMP(2-) + H+ + 5-O-phosphonato-alpha-D-ribofuranosyl diphosphate(5-) in the cytoplasm. phosphoribosylpyrophosphate synthetase (EC 2.7.6.1), encoded by HGNC:9462 or HGNC:9463 or HGNC:9465.
- S-adenosyl-L-methionine + histaminium → S-adenosyl-L-homocysteine + H+ + N(tele)-methylhistaminium in the cytoplasm. S-Adenosyl-L-methionine:histamine N-tele-methyltransferase (EC 2.1.1.8), encoded by HGNC:5028.
- H2O + N(tele)-methylhistaminium + dioxygen → 1-methylimidazole-4-acetaldehyde + hydrogen peroxide + ammonium in the cytoplasm. N-Methylhistamine:oxygen oxidoreductase (deaminating), encoded by HGNC:549 or HGNC:550 or HGNC:80.
- 1-methylimidazole-4-acetaldehyde + H2O + NAD(1-) → 1-methyl-4-imidazoleacetic acid + 2 H+ + NADH(2-) in the cytoplasm. 3-Methylimidazole acetaldehyde:NAD+ oxidoreductase, encoded by HGNC:405 or HGNC:409 or HGNC:410 or HGNC:411 or HGNC:6834.

Genes: HGNC:405, HGNC:409, HGNC:410, HGNC:411, HGNC:6834, HGNC:549, HGNC:550, HGNC:80, HGNC:9462, HGNC:9463, HGNC:9465, HGNC:5028